One subsystem of Gut microbiome atlas model msp_0048, a genome-scale metabolic model of [Eubacterium] sp. CAG:38 (metagenomic species pangenome msp_0048): 19 reactions.
The model file names no subsystems; reactions are grouped by the subsystem or pathway that their identifiers have in BiGG, VMH, KEGG or MetaCyc, so a group may be only a fragment of its pathway.

- ATP + D-Ribose → ADP + ribose-5-phosphate in the cytosol. ATP:D-ribose 5-phosphotransferase (EC 2.7.1.15), no gene assigned.
- ATP + ribose-5-phosphate → AMP + PRPP in the cytosol. ATP:D-ribose-5-phosphate pyrophosphotransferase (EC 2.7.6.1), no gene assigned.
- ribose-5-phosphate ⇌ D-Ribulose5-phosphate in the cytosol. D-Ribose-5-phosphate ketol-isomerase (EC 5.3.1.6), no gene assigned.
- NADP + 6-Phospho-D-gluconate ⇌ NADPH + CO2 + D-Ribulose5-phosphate in the cytosol. 6-Phospho-D-gluconate:NADP+ 2-oxidoreductase (decarboxylating) (EC 1.1.1.44), no gene assigned.
- D-Ribulose5-phosphate ⇌ D-Xylulose5-phosphate in the cytosol. D-Ribulose-5-phosphate 3-epimerase (EC 5.1.3.1), no gene assigned.
- Phosphate + H+ + D-Xylulose5-phosphate → H2O + Glyceraldehyde3-phosphate + Acetylphosphate in the cytosol. D-Xylulose 5-phosphate D-glyceraldehyde-3-phosphate-lyase (EC 4.1.2.9), no gene assigned.
- deoxyribose-5-phosphate ⇌ Acetaldehyde + Glyceraldehyde3-phosphate in the cytosol. 2-Deoxy-D-ribose-5-phosphate acetaldehyde-lyase (EC 4.1.2.4), no gene assigned.
- Glyceraldehyde3-phosphate + Sedoheptulose7-phosphate → ribose-5-phosphate + D-Xylulose5-phosphate in the cytosol. Sedoheptulose-7-phosphate:D-glyceraldehyde-3-phosphate (EC 2.2.1.1), no gene assigned.
- Ribose 1-phosphate ⇌ ribose-5-phosphate in the cytosol. D-Ribose 1,5-phosphomutase (EC 5.4.2.2, 5.4.2.7), no gene assigned.
- Glyceraldehyde3-phosphate + Sedoheptulose7-phosphate ⇌ D-fructose-6-phosphate + D-Erythrose4-phosphate in the cytosol. Sedoheptulose-7-phosphate:D-glyceraldehyde-3-phosphate (EC 2.2.1.2), no gene assigned.
- 2-Keto-3-deoxy-6-phosphogluconate ⇌ Pyruvate + Glyceraldehyde3-phosphate in the cytosol. 2-dehydro-3-deoxy-D-gluconate-6-phosphate (EC 4.1.2.14), no gene assigned.
- NAD + beta-D-Glucose ⇌ NADH + H+ + Gluconolactone in the cytosol. beta-D-Glucose:NAD+ 1-oxoreductase (EC 1.1.1.47), no gene assigned.
- NADP + beta-D-Glucose ⇌ NADPH + H+ + Gluconolactone in the cytosol. beta-D-Glucose:NADP+ 1-oxoreductase (EC 1.1.1.47), no gene assigned.
- ATP + 2-keto-3-deoxygluconate → ADP + 2-Keto-3-deoxy-6-phosphogluconate in the cytosol. ATP:2-dehydro-3-deoxy-D-gluconate 6-phosphotransferase (EC 2.7.1.45), no gene assigned.
- NADP + beta-D-Glucose 6-phosphate ⇌ NADPH + H+ + 6-phospho-D-glucono-1-5-lactone in the cytosol. beta-D-Glucose-6-phosphate:NADP+ 1-oxoreductase (EC 1.1.1.49), no gene assigned.
- H2O + 6-phospho-D-glucono-1-5-lactone → H+ + 6-Phospho-D-gluconate in the cytosol. 6-Phospho-D-glucono-1,5-lactone lactonohydrolase (EC 3.1.1.31), no gene assigned.
- deoxyribose-1-phosphate ⇌ deoxyribose-5-phosphate in the cytosol. 2-Deoxy-D-ribose 1-phosphate 1,5-phosphomutase (EC 5.4.2.7), no gene assigned.
- ADP + deoxyribose-5-phosphate ⇌ ATP + Thyminose in the cytosol. Deoxyribokinase (EC 2.7.1.15), no gene assigned.
- ATP + Glycerate → ADP + 2-Phospho-D-glycerate in the cytosol. glycerate kinase (EC 2.7.1.31), no gene assigned.

Subsystem: Pentose phosphate pathway